469615.12 (emmamglass/ProbioticsAndWomensHealth): Valine, leucine and isoleucine biosynthesis
Organism: Fusobacterium gonidiaformans ATCC 25563
3 reactions and 2 genes.
The model file names no subsystems; reactions are grouped by the subsystem or pathway that their identifiers have in BiGG, VMH, KEGG or MetaCyc, so a group may be only a fragment of its pathway.
Identifiers like rub:GBA63_11955 are KEGG genes, often of other species, which seem to stand in for this genome's matching genes.

- Pyruvate + H+ + 2-Oxobutyrate <-> CO2 + 2-Aceto-2-hydroxybutanoate in the cytosol. Acetolactate Synthase (EC 2.2.1.6), encoded by rub:GBA63_11955.
- 2 Pyruvate + H+ -> CO2 + (2S)-2-hydroxy-2-methyl-3-oxobutanoate in the cytosol. (S)-2-acetolactate pyruvate-lyase (carboxylating) (EC 2.2.1.6, 4.1.3.18), encoded by rub:GBA63_11955.
- 3-Methyl-2-oxobutanoate + H2O + Acetyl-CoA -> 2-Isopropylmalate + CoA + H+ in the cytosol. 2-Isopropylmalate Synthase (EC 2.3.3.13, 4.1.3.12), encoded by rgn:RGna_03835.

Genes: rub:GBA63_11955, rgn:RGna_03835